heme b biosynthesis I (aerobic) in an organism or community that the file does not name
Subsystem of output_orthofinder_from_IAI1 (PaulineGHG/aucomana), a genome-scale metabolic model of an organism or community that the file does not name. It holds 4 reactions and 4 genes.

- protoheme + 2 H+ ⇌ protoporphyrin IX + Fe2+ in the cytosol. ferrochelatase, encoded by UTI89_C0503.
- uroporphyrinogen-III + 4 H+ → coproporphyrinogen III + 4 CO2 in the cytosol. uroporphyrinogen decarboxylase, encoded by UTI89_C3822.
- coproporphyrinogen III + 2 H+ + dioxygen → protoporphyrinogen IX + 2 CO2 + 2 H2O in the cytosol. coproporphyrinogen III oxidase, encoded by UTI89_C2769.
- protoporphyrinogen IX + 3 dioxygen → protoporphyrin IX + 3 hydrogen peroxide in the cytosol. protoporphyrin oxidase, flavoprotein, encoded by UTI89_C4435.

Genes: UTI89_C0503, UTI89_C4435, UTI89_C2769, UTI89_C3822